AGORA2 Haemophilus influenzae PittHH: Tryptophan metabolism
Organism: Haemophilus influenzae PittHH
10 reactions and 13 genes.
Reactions are grouped by the subsystem they have in other AGORA2 strains.

1. Acetyl Coenzyme A C-Acetyltransferase (ACACT1r), EC 2.3.1.9
   2 Acetyl-CoA <-> Acetoacetyl-CoA + CoA  (cytoplasm)
   Genes: CGSHIHH_RS02840
   Rhea 21039; KEGG R00238; MetaNetX MNXR95194

2. anthranilate synthase (ANS), EC 4.1.3.27
   chorismate + L-glutamine -> anthranilate + L-glutamate + H+ + Pyruvate  (cytoplasm)
   Genes: 374932.4.54_1.peg or 374932.4.55_2.peg
   MetaNetX MNXR32743

3. anthranilate phosphoribosyltransferase (ANPRT), EC 2.4.2.18
   anthranilate + 5-Phospho-alpha-D-ribose 1-diphosphate -> Diphosphate + N-(5-Phospho-D-ribosyl)anthranilate  (cytoplasm)
   Genes: 374932.4.57_5.peg or 374932.4.58_5.peg
   MetaNetX MNXR68365

4. phosphoribosylanthranilate isomerase (PRAI), EC 5.3.1.24
   N-(5-Phospho-D-ribosyl)anthranilate <-> 1-(2-Carboxyphenylamino)-1-deoxy-D-ribulose 5-phosphate  (cytoplasm)
   Genes: 374932.4.59_9_6.peg
   MetaNetX MNXR4422

5. indole-3-glycerol-phosphate synthase (IGPS), EC 4.1.1.48
   1-(2-Carboxyphenylamino)-1-deoxy-D-ribulose 5-phosphate + H+ -> C-(3-Indolyl)-glycerol 3-phosphate + CO2 + H2O  (cytoplasm)
   Genes: 374932.4.59_9_6.peg
   MetaNetX MNXR3091

6. tryptophan synthase (indoleglycerol phosphate) (TRPS1), EC 4.2.1.20
   C-(3-Indolyl)-glycerol 3-phosphate + L-serine -> Glyceraldehyde 3-phosphate + H2O + L-tryptophan  (cytoplasm)
   Genes: 374932.4.90_11.peg or 374932.4.91_10.peg
   MetaNetX MNXR7565

7. (1S,2R)-1-C-(indol-3-yl)glycerol 3-phosphate (TRPS3r), EC 4.2.1.20
   C-(3-Indolyl)-glycerol 3-phosphate <-> Glyceraldehyde 3-phosphate + Indole  (cytoplasm)
   Genes: CGSHIHH_RS00405 and CGSHIHH_RS00410
   MetaNetX MNXR9546

8. tryptophan synthase (indole) (TRPS2), EC 4.2.1.122, 4.2.1.20
   Indole + L-serine -> H2O + L-tryptophan  (cytoplasm)
   Genes: CGSHIHH_RS00410 and CGSHIHH_RS00405

9. Tryptophanase (L-tryptophan) irreversible (TRPAS2i)
   H2O + L-tryptophan -> Indole + Ammonium + Pyruvate  (cytoplasm)
   Genes: CGSHIHH_RS07025

10. anthranilate synthase 2 (ANS2), EC 4.1.3.27
   chorismate + Ammonium -> anthranilate + H2O + H+ + Pyruvate  (cytoplasm)
   Genes: CGSHIHH_RS00240 and CGSHIHH_RS00235
   MetaNetX MNXR81688